One subsystem of SRR9275180.asm1 (Gibbons-Lab/2021_microbiome_course_data), a genome-scale metabolic model of an organism or community that the file does not name: 12 reactions and 15 genes.
The model file names no subsystems; reactions are grouped by the subsystem or pathway that their identifiers have in BiGG, VMH, KEGG or MetaCyc, so a group may be only a fragment of its pathway.

1. L-arginine transport via ABC system, EC 3.6.3.21
   L-Arginine [extracellular space] + ATP [cytosol] + H2O [cytosol] → ADP [cytosol] + L-Arginine [cytosol] + H+ [cytosol] + Phosphate [cytosol]
   Genes: k141_16_55 or k141_36_9 or k141_59_89 or k141_67_49 or (k141_59_88 and k141_67_49) or (k141_59_88 and k141_67_49 and k141_67_50)
   Rhea 29879, 29880; MetaNetX MNXR95952

2. L-asparagine transport via ABC system
   L-Asparagine [extracellular space] + ATP [cytosol] + H2O [cytosol] → ADP [cytosol] + L-Asparagine [cytosol] + H+ [cytosol] + Phosphate [cytosol]
   Genes: k141_16_55 or k141_36_9 or k141_59_89 or k141_67_49
   MetaNetX MNXR96065

3. Glycine transport via ABC system
   ATP [cytosol] + Glycine [extracellular space] + H2O [cytosol] → ADP [cytosol] + Glycine [cytosol] + H+ [cytosol] + Phosphate [cytosol]
   Genes: k141_16_55 or k141_36_9 or k141_59_89 or k141_67_49
   MetaNetX MNXR100367

4. L-lysine transport via ABC system, EC 3.6.3.21
   ATP [cytosol] + H2O [cytosol] + L-Lysine [extracellular space] → ADP [cytosol] + H+ [cytosol] + L-Lysine [cytosol] + Phosphate [cytosol]
   Genes: k141_16_52 or k141_16_55 or k141_36_9 or k141_59_89 or k141_67_49
   Rhea 29887, 29888; MetaNetX MNXR101265

5. NAabc
   ATP [cytosol] + H2O [cytosol] + Sodium [extracellular space] → ADP [cytosol] + H+ [cytosol] + Sodium [cytosol] + Phosphate [cytosol]
   Genes: k141_37_16 or k141_54_33

6. NO3abc
   ATP [cytosol] + H2O [cytosol] + Nitrate [extracellular space] → ADP [cytosol] + H+ [cytosol] + Nitrate [cytosol] + Phosphate [cytosol]
   Genes: k141_16_28

7. PHEabc
   ATP [cytosol] + H2O [cytosol] + L-Phenylalanine [extracellular space] → ADP [cytosol] + H+ [cytosol] + L-Phenylalanine [cytosol] + Phosphate [cytosol]
   Genes: k141_16_55 or k141_36_9 or k141_59_89 or k141_67_49

8. Raffinose transport via ABC system (import)
   ATP [cytosol] + H2O [cytosol] + Raffinose [extracellular space] → ADP [cytosol] + H+ [cytosol] + Phosphate [cytosol] + Raffinose [cytosol]
   Genes: k141_61_9
   MetaNetX MNXR103417

9. L-serine transport via ABC system
   ATP [cytosol] + H2O [cytosol] + L-Serine [extracellular space] → ADP [cytosol] + H+ [cytosol] + Phosphate [cytosol] + L-Serine [cytosol]
   Genes: k141_16_55 or k141_36_9 or k141_59_89 or k141_67_49
   MetaNetX MNXR104351

10. L-threonine transport via ABC system
   ATP [cytosol] + H2O [cytosol] + L-Threonine [extracellular space] → ADP [cytosol] + H+ [cytosol] + Phosphate [cytosol] + L-Threonine [cytosol]
   Genes: k141_16_55 or k141_36_9 or k141_59_89 or k141_67_49 or (k141_83_19 and k141_83_20 and k141_83_21 and k141_83_22)
   MetaNetX MNXR104849

11. TRPabc
   ATP [cytosol] + H2O [cytosol] + L-Tryptophan [extracellular space] → ADP [cytosol] + H+ [cytosol] + Phosphate [cytosol] + L-Tryptophan [cytosol]
   Genes: k141_16_55 or k141_36_9 or k141_59_89 or k141_67_49

12. TYRabc
   ATP [cytosol] + H2O [cytosol] + L-Tyrosine [extracellular space] → ADP [cytosol] + H+ [cytosol] + Phosphate [cytosol] + L-Tyrosine [cytosol]
   Genes: k141_16_55 or k141_36_9 or k141_59_89 or k141_67_49

Genes: k141_16_55, k141_36_9, k141_59_89, k141_67_49, k141_59_88, k141_67_50, k141_16_52, k141_37_16, k141_54_33, k141_16_28, k141_61_9, k141_83_19, k141_83_20, k141_83_21, k141_83_22

Subsystem: ATP-driven transport